One subsystem of Path2Models BMID000000140367, a genome-scale metabolic model of Cellulomonas fimi (strain ATCC 484 / DSM 20113 / JCM 1341 / NBRC 15513 / NCIMB 8980 / NCTC 7547): 9 reactions and 16 genes.
The model assigns no subsystems; reactions are grouped by the KEGG pathway of their KEGG reaction, so a group may be only a fragment of its pathway. Arrows are two-way because the pipeline did not curate directions.

1. 5,10-Methylenetetrahydrofolate:glycine hydroxymethyltransferase, EC 2.1.2.1
   (6R)-5,10-methylenetetrahydrofolate + H2O + glycine <-> L-serine + (6S)-5,6,7,8-tetrahydrofolate  (intracellular)
   Genes: Celf_1135 or Celf_3727 or MetaCyc_GJFK_1145_MONOMER

2. (5-Glutamyl)-peptide:amino-acid 5-glutamyltransferase, EC 2.3.2.2
   H2O + gamma-Glutamyl-beta-cyanoalanine <-> H(+) + 3-cyano-L-alaninate + L-glutamate  (intracellular)
   Genes: Celf_3282

3. gamma-Glutamyl-beta-aminopropiononitrile amidohydrolase, EC 2.3.2.2
   H2O + gamma-glutamyl-beta-aminopropiononitrile <-> β-aminopropionitrile + L-glutamate  (intracellular)
   Genes: Celf_3282

4. RXN-5341.c, EC 3.2.1.21
   H2O + linamarin <-> beta-D-glucose + 2-hydroxy-2-methylpropanenitrile  (intracellular)
   Genes: Celf_0140 or Celf_0468 or Celf_0583 or Celf_2053 or Celf_2726 or Celf_2783 or Celf_2791 or Celf_3275 or Celf_3372 or Celf_3472 or MetaCyc_GJFK_2821_MONOMER

5. RXN-9674.c, EC 3.2.1.21
   beta-D-glucose + (2R)-2-hydroxy-2-methylbutanenitrile <-> lotaustralin + H2O  (intracellular)
   Genes: Celf_0140 or Celf_0468 or Celf_0583 or Celf_2053 or Celf_2726 or Celf_2783 or Celf_2791 or Celf_3275 or Celf_3372 or Celf_3472 or MetaCyc_GJFK_2821_MONOMER

6. RXN-9588.c, EC 3.2.1.-, 3.2.1.21
   H2O + dhurrin <-> beta-D-glucose + (S)-4-hydroxymandelonitrile  (intracellular)
   Genes: Celf_0140 or Celf_0468 or Celf_0583 or Celf_2053 or Celf_2726 or Celf_2783 or Celf_2791 or Celf_3275 or Celf_3372 or Celf_3472

7. amygdalin beta-glucosidase, EC 3.2.1.117, 3.2.1.21
   H2O + (R)-amygdalin <-> (R)-prunasin + D-glucopyranose  (intracellular)
   Genes: Celf_0140 or Celf_0468 or Celf_0583 or Celf_2053 or Celf_2726 or Celf_2783 or Celf_2791 or Celf_3275 or Celf_3372 or Celf_3472

8. (R)-Prunasin beta-D-glucohydrolase, EC 3.2.1.118, 3.2.1.21
   H2O + (R)-prunasin <-> mandelonitrile + D-glucopyranose  (intracellular)
   Genes: Celf_0140 or Celf_0468 or Celf_0583 or Celf_2053 or Celf_2726 or Celf_2783 or Celf_2791 or Celf_3275 or Celf_3372 or Celf_3472

9. L-Asparagine amidohydrolase, EC 3.5.1.1, 3.5.1.38, 3.5.5.4
   NH4(+) + L-aspartate(1-) <-> L-asparagine zwitterion + H2O  (intracellular)
   Genes: MetaCyc_GJFK_3420_MONOMER

Subsystem: Cyanoamino acid metabolism